One subsystem of AGORA 1.03 Anaerostipes sp. 3_2_56FAA, a genome-scale metabolic model of Anaerostipes sp. 3_2_56FAA: 15 reactions and 53 genes.

- ATP + 2-deoxy-D-ribose => 2-deoxy-D-ribose 5-phosphate(2-) + ADP + H+ in the cytosol. Deoxyribokinase (EC 2.7.1.15), encoded by 665937.3.peg.1392 or 665937.3.peg.178 or 665937.3.peg.1860 or 665937.3.peg.530 or 665937.3.peg.953.
- 2-deoxy-D-ribose 5-phosphate(2-) <=> acetaldehyde + Glyceraldehyde 3-phosphate in the cytosol. 2-Deoxy-D-ribose-5-phosphate acetaldehyde-lyase, encoded by (665937.3.peg.2634 and 665937.3.peg.2635) or 665937.3.peg.445 or 665937.3.peg.531 or 665937.3.peg.927 or 665937.3.peg.956.
- 2-Dehydro-3-deoxy-D-gluconate 6-phosphate <=> Glyceraldehyde 3-phosphate + pyruvate in the cytosol. 2-dehydro-3-deoxy-D-gluconate-6-phosphate, encoded by 665937.3.peg.2049 or 665937.3.peg.632 or 665937.3.peg.711.
- Glyceraldehyde 3-phosphate + Sedoheptulose 7-phosphate <=> D-Erythrose 4-phosphate + D-Fructose 6-phosphate in the cytosol. Transaldolase (EC 2.2.1.2), encoded by 665937.3.peg.1386 or 665937.3.peg.181 or 665937.3.peg.339 or 665937.3.peg.3460 or 665937.3.peg.878.
- Sedoheptulose 1,7-bisphosphate <=> Dihydroxyacetone phosphate + D-Erythrose 4-phosphate in the cytosol. Sedoheptulose 1,7-bisphosphate D-glyceraldehyde-3-phosphate-lyase (EC 4.1.2, 4.1.2.13), encoded by 665937.3.peg.1144 or 665937.3.peg.1942 or 665937.3.peg.22 or (665937.3.peg.2956 and 665937.3.peg.3316) or 665937.3.peg.30 or 665937.3.peg.3031 or 665937.3.peg.3102 or 665937.3.peg.3334 or 665937.3.peg.352 or 665937.3.peg.376 or (665937.3.peg.455 and 665937.3.peg.456) or 665937.3.peg.532.
- D-Erythrose 4-phosphate + D-xylulose 5-phosphate(2-) <=> D-Fructose 6-phosphate + Glyceraldehyde 3-phosphate in the cytosol. Transketolase (EC 2.2.1.1), encoded by (665937.3.peg.179 and 665937.3.peg.180) or (665937.3.peg.398 and 665937.3.peg.399).
- alpha-D-Ribose 5-phosphate + D-xylulose 5-phosphate(2-) <=> Glyceraldehyde 3-phosphate + Sedoheptulose 7-phosphate in the cytosol. Transketolase (EC 2.2.1.1), encoded by (665937.3.peg.179 and 665937.3.peg.180) or (665937.3.peg.398 and 665937.3.peg.399).
- ATP + Sedoheptulose 7-phosphate => ADP + H+ + Sedoheptulose 1,7-bisphosphate in the cytosol. ATPSedoheptulose 7-phosphate 1-phosphotransferase (EC 2.7.1, 2.7.1.11), encoded by 665937.3.peg.2878 or 665937.3.peg.725.
- 2-Deoxy-D-ribose 1-phosphate <=> 2-deoxy-D-ribose 5-phosphate(2-) in the cytosol. 2-Deoxy-D-Ribose 1-Phosphate 1, 5-Phosphomutase Ec:5.4.2.7, encoded by 665937.3.peg.1457.
- alpha-D-Ribose 1-phosphate <=> alpha-D-Ribose 5-phosphate in the cytosol. Phosphopentomutase (EC 5.4.2, 5.4.2.2, 5.4.2.7), encoded by 665937.3.peg.1457.
- ATP + alpha-D-Ribose 5-phosphate <=> AMP + H+ + 5-Phospho-alpha-D-ribose 1-diphosphate in the cytosol. Phosphoribosylpyrophosphate Synthetase (EC 2.7.6.1), encoded by 665937.3.peg.3504.
- alpha-D-Ribose 5-phosphate <=> D-ribulose 5-phosphate(2-) in the cytosol. Ribose-5-Phosphate Isomerase (EC 5.3.1.6), encoded by 665937.3.peg.2527 or 665937.3.peg.3037 or 665937.3.peg.585.
- D-ribulose 5-phosphate(2-) <=> D-xylulose 5-phosphate(2-) in the cytosol. Ribulose 5-Phosphate 3-Epimerase (EC 5.1.3.1), encoded by 665937.3.peg.150 or 665937.3.peg.3090 or 665937.3.peg.3120 or 665937.3.peg.3335 or 665937.3.peg.437.
- ATP + D-ribose => ADP + H+ + alpha-D-Ribose 5-phosphate in the cytosol. Ribokinase (EC 2.7.1.15), encoded by 665937.3.peg.1392 or 665937.3.peg.178 or 665937.3.peg.1860 or 665937.3.peg.530 or 665937.3.peg.953.
- ATP + D-xylulose => ADP + H+ + D-xylulose 5-phosphate(2-) in the cytosol. Xylulokinase (EC 2.7.1.17), encoded by 665937.3.peg.2206 or (665937.3.peg.2566 and 665937.3.peg.2567) or 665937.3.peg.3111.

Subsystem: Pentose phosphate pathway